Central Metabolism in an organism or community that the file does not name
Subsystem of 892 (emmaatlls/git_repository_emma), a genome-scale metabolic model of an organism or community that the file does not name. It holds 6 reactions and 8 genes.
The model file names no subsystems; reactions are grouped by the subsystem or pathway that their identifiers have in BiGG, VMH, KEGG or MetaCyc, so a group may be only a fragment of its pathway.

1. 1,3-propanediol dehydrogenase, EC 1.1.1.202
   3-Hydroxypropanal + H+ + NADH <-> 1,3-Propanediol + NAD+  (cytosol)
   Genes: OIDAAP_05046

2. Isobutyryl-CoA mutase, EC 5.4.99.13
   Butanoyl-CoA <-> Isobutyryl-CoA  (cytosol)
   Genes: OIDAAP_04595

3. Inositol 2-dehydrogenase, EC 1.1.1.18
   Myo-Inositol + NAD+ -> 2-Inosose + H+ + NADH  (cytosol)
   Genes: OIDAAP_03522 or OIDAAP_05623

4. 3-oxoacid CoA-transferase (Succinyl-CoA: acetoacetate), EC 2.8.3.5
   Acetoacetate + Succinyl-CoA <-> Acetoacetyl-CoA + Succinate  (cytosol)
   Genes: OIDAAP_02879 or (OIDAAP_02879 and OIDAAP_02880)

5. Pyruvate,phosphate dikinase., EC 2.7.9.1
   ATP + Phosphate + Pyruvate -> AMP + H+ + Phosphoenolpyruvate + Diphosphate  (cytosol)
   Genes: OIDAAP_02306

6. Vinylacetyl-CoA Delta-isomerase, EC 5.3.3.3
   Vinylacetyl-CoA <-> Crotonoyl-CoA  (cytosol)
   Genes: OIDAAP_02895

Genes: OIDAAP_05046, OIDAAP_04595, OIDAAP_03522, OIDAAP_05623, OIDAAP_02879, OIDAAP_02880, OIDAAP_02306, OIDAAP_02895